Iron uptake and metabolism in an organism or community that the file does not name
Subsystem of SRR9220573.asm1 (Gibbons-Lab/2021_microbiome_course_data), a genome-scale metabolic model of an organism or community that the file does not name. It holds 7 reactions and 10 genes.
The model file names no subsystems; reactions are grouped by the subsystem or pathway that their identifiers have in BiGG, VMH, KEGG or MetaCyc, so a group may be only a fragment of its pathway.

1. Iron transport from ferric dicitrate via ABC system  periplasm (FE3DCIT2abcpp)
   ATP [cytosol] + Fe(III)dicitrate [periplasm] + H2O [cytosol] => ADP [cytosol] + Fe(III)dicitrate [cytosol] + H+ [cytosol] + Phosphate [cytosol]
   Genes: k141_32_49 or (k141_20_232 and k141_20_233 and k141_20_234)

2. Ferric dicitrate chelation (FE3DCITCH)
   2 Citrate + Iron (Fe3+) <=> Fe(III)dicitrate  (cytosol)
   Genes: none (spontaneous)

3. Ferric dicitrate reductase  fmn (FE3DCITR3)
   2 Fe(III)dicitrate + Reduced FMN => 4 Citrate + 2 Fe2+ + FMN C17H19N4O9P + 2 H+  (cytosol)
   Genes: k141_24_53

4. Ferrypioverdine  Pputida specific  Ton dependent transport (FE3PYOVD2tonex)
   Ferrypyoverdine P putida KT2440 specific [extracellular space] + H+ [periplasm] => Ferrypyoverdine P putida KT2440 specific [periplasm] + H+ [cytosol]
   Genes: k141_32_283 and k141_32_284 and k141_36_207

5. Ferrypyoverdine  dissociation reduction  Pputida specific (FE3PYOVDDR2)
   2 Ferrypyoverdine P putida KT2440 specific + Reduced pyrroloquinoline-quinone <=> 2 Fe2+ + 2 H+ + Pyrroloquinoline-quinone + 2 Pyoverdine P putida specific  (periplasm)

6. Pyoverdine export system (PYOVD2tex)
   ATP [cytosol] + H2O [cytosol] + Pyoverdine P putida specific [periplasm] => ADP [cytosol] + H+ [cytosol] + Phosphate [cytosol] + Pyoverdine P putida specific [extracellular space]
   Genes: k141_10_18 and k141_23_137

7. Ferripyoverdine complex formation  P putida KT2440 specific (FE3PYOVDL2)
   Iron (Fe3+) + Pyoverdine P putida specific <=> Ferrypyoverdine P putida KT2440 specific  (extracellular space)
   Genes: none (spontaneous)